Glyoxylate and dicarboxylate metabolism in Propionibacterium propionicum F0230a
Subsystem of AGORA 1.03 Propionibacterium propionicum F0230a, a genome-scale metabolic model of Propionibacterium propionicum F0230a. It holds 3 reactions and 4 genes.

1. Glycoaldehyde:CO2 ligase (GCALDL)
   CO2 + glycolaldehyde => H+ + 3-hydroxypyruvate  (cytosol)
   Genes: g.27741.CDS.491 or g.27741.CDS.636

2. hydroxypyruvate isomerase (HPYRI), EC 5.3.1.22
   3-hydroxypyruvate <=> 2-Hydroxy-3-oxopropanoate  (cytosol)
   Genes: g.27741.CDS.508

3. Glycerate Kinase (GLYCK2), EC 2.7.1.165, 2.7.1.31
   ATP + D-glycerate => D-Glycerate 2-phosphate + ADP + H+  (cytosol)
   Genes: g.27741.CDS.1915

Genes: g.27741.CDS.491, g.27741.CDS.636, g.27741.CDS.1915, g.27741.CDS.508